2702.452 (emmamglass/bacterialvaginosis_interactions): Glycerolipid metabolism
Organism: Gardnerella vaginalis
4 reactions and 6 genes.
The model file names no subsystems; reactions are grouped by the subsystem or pathway that their identifiers have in BiGG, VMH, KEGG or MetaCyc, so a group may be only a fragment of its pathway.
Identifiers like ctet:BN906_02139 are KEGG genes, often of other species, which seem to stand in for this genome's matching genes.

1. Phosphatidylglycerol:Membrane-Derived-Oligosaccharide-D-Glucose Glycerophosphotransferase (rxn06850_c), EC 2.7.8.20
   Phosphatidylglycerol + Diglucosyl-diacylglycerol <-> Glycerophosphoglycoglycerolipid + 1,2-Diacyl-sn-glycerol  (cytosol)
   Genes: ctet:BN906_02139

2. UDPglucose:1,2-diacylglycerol 3-D-glucosyltransferase (rxn06219_c), EC 2.4.1.157, 2.4.1.336
   UDP-glucose + 1,2-Diacyl-sn-glycerol <-> Glcbeta1->3acyl2Gro + UDP  (cytosol)
   Genes: gvg:HMPREF0421_20434

3. ATP:1,2-diacylglycerol 3-phosphotransferase (rxn06139_c), EC 2.7.1.107
   ATP + 1,2-Diacyl-sn-glycerol <-> ADP + H+ + 1,2-diacyl-sn-glycerol 3-phosphate  (cytosol)
   Genes: apr:Apre_0330 or bcat:BBCT_0352

4. Sn-Glycerol-3-Phosphate Phosphohydrolase (rxn00610_c), EC 3.1.3.21
   Glycerol-3-phosphate + H2O -> Glycerol + Phosphate  (cytosol)
   Genes: gvh:HMPREF9231_0959 or goq:ACH46_11765

Genes: ctet:BN906_02139, gvh:HMPREF9231_0959, goq:ACH46_11765, gvg:HMPREF0421_20434, apr:Apre_0330, bcat:BBCT_0352